One subsystem of blankName (saracardoso/Metabolic_Models), a genome-scale metabolic model of Homo sapiens: 32 reactions and 24 genes.

reaction | equation | compartment | EC | gene rule | PMID
MAR00815 | LacCer pool + UDP-N-acetyl-D-galactosamine -> GA2 + H+ + UDP | cytosol | 2.4.1.92 | B4GALNT1 | - Closed in the default model.
MAR00816 | GA2 + UDP-galactose -> GA1 + H+ + UDP | cytosol | 2.4.1.62 | B3GALT4 | - Closed in the default model.
MAR00817 | CMP-N-acetylneuraminate + GA1 -> CMP + GM1b + H+ | cytosol | 2.4.99.4 | ST3GAL1 or ST3GAL4 or ST3GAL2 | - Closed in the default model.
MAR00822 | CMP-N-acetylneuraminate + GM1b -> CMP + GD1c + H+ | cytosol | 2.4.99.- | ST8SIA5 | - Closed in the default model.
MAR00823 | CMP-N-acetylneuraminate + GM1b -> CMP + GD1a + H+ | cytosol | 2.4.99.-, 2.4.99.7 | ST6GALNAC5 or ST6GALNAC4 or ST6GALNAC6 or ST6GALNAC3 | - Closed in the default model.
MAR00838 | GD1a + H2O -> GM1 + N-acetylneuraminate | cytosol | 3.2.1.18 | NEU2 or NEU3 or NEU4 or NEU1 | - Closed in the default model.
MAR00830 | GM1 + H2O -> galactose + GM2 | cytosol | 3.2.1.23 | LCT and GLB1L and GLB1 and TMPPE | -
MAR00828 | GM2 + H2O -> GM3 + N-acetylgalactosamine | cytosol | 3.2.1.52 | HEXB or HEXD or HEXA | -
MAR00825 | GM3 + H2O -> LacCer pool + N-acetylneuraminate | cytosol | 3.2.1.18 | NEU2 or NEU3 or NEU4 or NEU1 | -
MAR00824 | CMP-N-acetylneuraminate + LacCer pool -> CMP + GM3 + H+ | cytosol | 2.4.99.9 | ST3GAL5 | -
MAR00827 | GM3 + UDP-N-acetyl-D-galactosamine -> GM2 + H+ + UDP | cytosol | 2.4.1.92 | B4GALNT1 | - Closed in the default model.
MAR00829 | GM2 + UDP-galactose -> GM1 + H+ + UDP | cytosol | 2.4.1.62 | B3GALT4 | - Closed in the default model.
MAR00837 | CMP-N-acetylneuraminate + GM1 -> CMP + GD1a + H+ | cytosol | 2.4.99.4 | ST3GAL1 or ST3GAL4 or ST3GAL2 | - Closed in the default model.
MAR00839 | CMP-N-acetylneuraminate + GD1a -> CMP + GT1a + H+ | cytosol | 2.4.99.- | ST8SIA5 | - Closed in the default model.
MAR00854 | CMP-N-acetylneuraminate + GT1a -> CMP + GQ1b + H+ | cytosol | 2.4.99.8 | ST8SIA1 | - Closed in the default model.
MAR00847 | GQ1b + H2O -> GT1b + N-acetylneuraminate | cytosol | 3.2.1.18 | NEU2 or NEU3 or NEU4 or NEU1 | -
MAR00845 | GT1b + H2O -> GD1b + N-acetylneuraminate | cytosol | 3.2.1.18 | NEU2 or NEU3 or NEU4 or NEU1 | -
MAR00844 | CMP-N-acetylneuraminate + GD1b -> CMP + GT1b + H+ | cytosol | 2.4.99.4 | ST3GAL1 or ST3GAL4 or ST3GAL2 | - Closed in the default model.
MAR00846 | CMP-N-acetylneuraminate + GT1b -> CMP + GQ1b + H+ | cytosol | 2.4.99.- | ST8SIA5 | - Closed in the default model.
MAR00848 | CMP-N-acetylneuraminate + GT1b -> CMP + GQ1balpha + H+ | cytosol | 2.4.99.- | ST6GALNAC6 | -
MAR00853 | CMP-N-acetylneuraminate + GD1a -> CMP + GT1b + H+ | cytosol | 2.4.99.8 | ST8SIA1 | - Closed in the default model.
MAR00852 | CMP-N-acetylneuraminate + GM1 -> CMP + GD1b + H+ | cytosol | 2.4.99.8 | ST8SIA1 | - Closed in the default model.
MAR00850 | GM2 + H2O -> GA2 + N-acetylneuraminate | cytosol | 3.2.1.18 | NEU2 or NEU3 or NEU4 or NEU1 | - Closed in the default model.
MAR00821 | GA2 + H2O -> LacCer pool + N-acetylgalactosamine | cytosol | 3.2.1.52 | HEXB or HEXD or HEXA | -
MAR00849 | CMP-N-acetylneuraminate + GA2 -> CMP + GM2 + H+ | cytosol | 2.4.99.9 | ST6GALNAC2 or ST3GAL5 | - Closed in the default model.
MAR00851 | CMP-N-acetylneuraminate + GM2 -> CMP + GD2 + H+ | cytosol | 2.4.99.8 | ST8SIA1 | - Closed in the default model.
MAR00843 | GD2 + UDP-galactose -> GD1b + H+ + UDP | cytosol | 2.4.1.62 | B3GALT4 | - Closed in the default model.
MAR00841 | CMP-N-acetylneuraminate + GM3 -> CMP + GD3 + H+ | cytosol | 2.4.99.8 | ST8SIA1 | - Closed in the default model.
MAR00842 | GD3 + UDP-N-acetyl-D-galactosamine -> GD2 + H+ + UDP | cytosol | 2.4.1.92 | B4GALNT1 | - Closed in the default model.
MAR00855 | CMP-N-acetylneuraminate + GD3 -> CMP + GT3 + H+ | cytosol | 2.4.99.8, 2.4.99.- | ST8SIA5 or ST8SIA1 | -
MAR00819 | GA1 + H2O -> GA2 + galactose | cytosol | 3.2.1.23 | LCT and GLB1L and GLB1 and TMPPE | -
MAR00820 | CMP-N-acetylneuraminate + GA1 -> CMP + GM1 + H+ | cytosol | 2.4.99.9 | ST3GAL5 | -

Genes: B4GALNT1, B3GALT4, ST3GAL1, ST3GAL4, ST3GAL2, LCT, GLB1L, GLB1, TMPPE, ST3GAL5, HEXB, HEXD, HEXA, ST8SIA5, ST6GALNAC5, ST6GALNAC4, ST6GALNAC6, ST6GALNAC3, NEU2, NEU3, NEU4, NEU1, ST8SIA1, ST6GALNAC2

Subsystem: Glycosphingolipid biosynthesis-ganglio series